The Consensus Genome-Scale Metabolic Model of Yeast (cltorrealba/DC_dFBA_Zenteno): N-glycan biosynthesis
Organism: Saccharomyces cerevisiae S288C
25 reactions and 33 genes.

reaction | equation | compartment | EC | gene rule | PMID
alpha 1,2-mannosyltransferase | beta-D-mannosyldiacetylchitobiosyldiphosphodolichol + GDP-alpha-D-mannose + H+ => alpha-D-mannosyl-beta-D-mannosyldiacetylchitobiosyldiphosphodolichol + GDP | Golgi | 2.4.1.- | KTR4 [YBR199W] or KTR3 [YBR205W] or KRE2 [YDR483W] or YUR1 [YJL139C] or KTR2 [YKR061W] or KTR5 [YNL029C] or KTR1 [YOR099W] or KTR6 [YPL053C] | 14752117, 21623372, 8631921, 9020857
beta-1,4 mannosyltransferase | GDP-alpha-D-mannose + N,N'-diacetylchitobiosyldiphosphodolichol => beta-D-mannosyldiacetylchitobiosyldiphosphodolichol + GDP + H+ | cytoplasm | 2.4.1.142 | ALG1 [YBR110W] | 6368538
dolichol kinase | CTP + dolichol + H+ => CDP + dolichyl phosphate | cytoplasm | 2.7.1.108 | SEC59 [YMR013C] | -
dolichyl-phosphate D-mannosyltransferase | dolichyl phosphate [cytoplasm] + GDP-alpha-D-mannose [cytoplasm] => dolichyl D-mannosyl phosphate [endoplasmic reticulum] + GDP [cytoplasm] + H+ [cytoplasm] | several | 2.4.1.83 | DPM1 [YPR183W] | -
dolichyl-phosphate-mannose--protein mannosyltransferase | dolichyl D-mannosyl phosphate => dolichyl phosphate + mannan | endoplasmic reticulum | 2.4.1.109 | (PMT2 [YAL023C] and PMT1 [YDL095W]) or PMT5 [YDL093W] or PMT4 [YJR143C] or PMT3 [YOR321W] | -
UDP-N-acetyl-D-glucosamine:dolichyl-phosphate N-acetyl-D-glucosamine phosphotransferase | dolichyl phosphate + UDP-N-acetyl-alpha-D-glucosamine <=> N-Acetyl-D-glucosaminyldiphosphodolichol + UMP | endoplasmic reticulum | 2.7.8.15 | ALG7 [YBR243C] | -
UDP-N-acetylglucosamine transferase subunit ALG14 (Asparagine-linked glycosylation protein 14) | UDP-N-acetyl-alpha-D-glucosamine + N-Acetyl-D-glucosaminyldiphosphodolichol <=> H+ + UDP + N,N'-Chitobiosyldiphosphodolichol | endoplasmic reticulum | 2.4.1.141 | ALG14 [YBR070C] and ALG13 [YGL047W] | -
Dolichyl-diphosphate phosphohydrolase | H+ + H2O + Dolichyl diphosphate <=> dolichyl phosphate + phosphate | endoplasmic reticulum | 3.6.1.43 | CAX4 [YGR036C] | -
dolichyl beta-D-glucosyl phosphate:D-Glc-alpha-(1->3)-D-Glc-alpha-(1->3)-D-Man-alpha-(1->2)-D-Man-alpha-(1->2)-D-Man-alpha-(1->3)-[D-Man-alpha-(1->2)-D-Man-alpha-(1->3)-[D-Man-alpha-(1->2)-D-Man-alpha-(1->6)]-D-Man-alpha-(1->6)]-D-Man-beta-(1->4)-D-GlcNAc-beta-(1->4)-D-GlcNAc-diphosphodolichol alpha-1,2-glucosyltransferase | H+ + Dolichyl beta-D-glucosyl phosphate + G10599 <=> dolichyl phosphate + G00008 | endoplasmic reticulum | 2.4.1.256 | DIE2 [YGR227W] | -
Alpha-1,2-mannosyltransferase ALG9 (EC 2.4.1.259) (EC 2.4.1.261) (Asparagine-linked glycosylation protein 9) (Dol-P-Man:Man(6)GlcNAc(2)-PP-Dol alpha-1,2-mannosyltransferase) (Dol-P-Man:Man(8)GlcNAc(2)-PP-Dol alpha-1,2-mannosyltransferase) | dolichyl D-mannosyl phosphate + G10595 <=> dolichyl phosphate + G10596 | endoplasmic reticulum | 2.4.1.259, 2.4.1.261 | ALG9 [YNL219C] | -
Alpha-1,2-mannosyltransferase ALG9 (EC 2.4.1.259) (EC 2.4.1.261) (Asparagine-linked glycosylation protein 9) (Dol-P-Man:Man(6)GlcNAc(2)-PP-Dol alpha-1,2-mannosyltransferase) (Dol-P-Man:Man(8)GlcNAc(2)-PP-Dol alpha-1,2-mannosyltransferase) | dolichyl D-mannosyl phosphate + G10597 <=> dolichyl phosphate + G00007 | endoplasmic reticulum | 2.4.1.259, 2.4.1.261 | ALG9 [YNL219C] | -
Dol-P-Man:Man(7)GlcNAc(2)-PP-Dol alpha-1,6-mannosyltransferase (EC 2.4.1.260) (Asparagine-linked glycosylation protein 12) (Dolichyl-P-Man:Man(7)GlcNAc(2)-PP-dolichyl-alpha-1,6-mannosyltransferase) (Extracellular mutant protein 39) (Mannosyltransferase ALG12) | dolichyl D-mannosyl phosphate + G10596 <=> dolichyl phosphate + G10597 | endoplasmic reticulum | 2.4.1.260 | ALG12 [YNR030W] | -
dolichyl beta-D-glucosyl phosphate:D-Man-alpha-(1->2)-D-Man-alpha-(1->2)-D-Man-alpha-(1->3)-[D-Man-alpha-(1->2)-D-Man-alpha-(1->3)-[D-Man-alpha-(1->2)-D-Man-alpha-(1->6)]-D-Man-alpha-(1->6)]-D-Man-beta-(1->4)-D-GlcNAc-beta-(1->4)-D-GlcNAc-diphosphodolichol alpha-1,3-glucosyltransferase | H+ + Dolichyl beta-D-glucosyl phosphate + G00007 <=> dolichyl phosphate + G10598 | endoplasmic reticulum | 2.4.1.267 | ALG6 [YOR002W] | -
dolichyl beta-D-glucosyl phosphate:D-Glc-alpha-(1->3)-D-Man-alpha-(1->2)-D-Man-alpha-(1->2)-D-Man-alpha-(1->3)-[D-Man-alpha-(1->2)-D-Man-alpha-(1->3)-[D-Man-alpha-(1->2)-D-Man-alpha-(1->6)]-D-Man-alpha-(1->6)]-D-Man-beta-(1->4)-D-GlcNAc-beta-(1->4)-D-GlcNAc-diphosphodolichol alpha-1,3-glucosyltransferase | H+ + Dolichyl beta-D-glucosyl phosphate + G10598 <=> dolichyl phosphate + G10599 | endoplasmic reticulum | 2.4.1.265 | ALG8 [YOR067C] | -
UDPglucose:dolichyl-phosphate beta-D-glucosyltransferase | dolichyl phosphate + UDP-D-glucose <=> 2 H+ + UDP + Dolichyl beta-D-glucosyl phosphate | endoplasmic reticulum | 2.4.1.117 | ALG5 [YPL227C] | -
Mannosyl-oligosaccharide glucosidase (EC 3.2.1.106) (Processing A-glucosidase I) (Glucosidase I) | H2O + G00009 <=> G00171 + D-glucose | endoplasmic reticulum | 3.2.1.106 | CWH41 [YGL027C] | -
Glucosidase 2 subunit alpha (EC 3.2.1.84) (Alpha-glucosidase II subunit alpha) (Glucosidase II subunit alpha) (Reversal of TOR2 lethality protein 2) | H2O + G00171 <=> D-glucose + G00010 | endoplasmic reticulum | 3.2.1.84 | ROT2 [YBR229C] | -
Glucosidase 2 subunit alpha (EC 3.2.1.84) (Alpha-glucosidase II subunit alpha) (Glucosidase II subunit alpha) (Reversal of TOR2 lethality protein 2) | H2O + G00010 <=> D-glucose + G00011 | endoplasmic reticulum | 3.2.1.84 | ROT2 [YBR229C] | -
Endoplasmic reticulum mannosyl-oligosaccharide 1,2-alpha-mannosidase (EC 3.2.1.113) (ER alpha-1,2-mannosidase) (Man(9)-alpha-mannosidase) | 4 H2O + G00011 <=> G00012 + 4 D-mannose | endoplasmic reticulum | 3.2.1.113, 3.2.1.- | MNS1 [YJR131W] or MNL2 [YLR057W] | -
alpha 1,2-mannosyloligosaccharide alpha-D-mannohydrolase | H2O + G00011 <=> G10694 + D-mannose | endoplasmic reticulum | 3.2.1.113, 3.2.1.- | MNS1 [YJR131W] or MNL2 [YLR057W] | -
Initiation-specific alpha-1,6-mannosyltransferase (EC 2.4.1.232) (Outer chain elongation protein 1) | GDP-alpha-D-mannose + G10694 <=> H+ + GDP + G01813 | endoplasmic reticulum | 2.4.1.232 | OCH1 [YGL038C] | -
Alpha-1,3/1,6-mannosyltransferase ALG2 (EC 2.4.1.132) (EC 2.4.1.257) (Asparagine-linked glycosylation protein 2) (GDP-Man:Man(1)GlcNAc(2)-PP-Dol alpha-1,3-mannosyltransferase) (GDP-Man:Man(1)GlcNAc(2)-PP-dolichol mannosyltransferase) (GDP-Man:Man(2)GlcNAc(2)-PP-Dol alpha-1,6-mannosyltransferase) | GDP-alpha-D-mannose + G00003 <=> H+ + GDP + G00004 | endoplasmic reticulum | 2.4.1.132, 2.4.1.257 | ALG2 [YGL065C] | -
GDP-D-mannose:D-Man-alpha-(1->3)-D-Man-beta-(1->4)-D-GlcNAc-beta-(1->4)-D-GlcNAc-diphosphodolichol alpha-6-mannosyltransferase | GDP-alpha-D-mannose + G00004 <=> H+ + GDP + G00005 | endoplasmic reticulum | 2.4.1.132, 2.4.1.257 | ALG2 [YGL065C] | -
GDP-mannose:glycolipid 1,2-alpha-D-mannosyltransferase | 2 GDP-alpha-D-mannose + G00005 <=> 2 H+ + 2 GDP + G10526 | endoplasmic reticulum | 2.4.1.131 | ALG11 [YNL048W] | -
GDP-mannose:glycolipid 1,2-alpha-D-mannosyltransferase | 2 GDP-alpha-D-mannose + G10526 <=> 2 H+ + 2 GDP + G00006 | endoplasmic reticulum | 2.4.1.131 | ALG11 [YNL048W] | -